SRR9206015.asm1 (Gibbons-Lab/2021_microbiome_course_data): Polyprenyl Metabolism
Organism: an organism or community that the file does not name
8 reactions and 4 genes.
The model file names no subsystems; reactions are grouped by the subsystem or pathway that their identifiers have in BiGG, VMH, KEGG or MetaCyc, so a group may be only a fragment of its pathway.

- 2-C-methyl-D-erythritol 2,4-cyclodiphosphate + 2 Reduced ferredoxin => 2 Oxidized ferredoxin + H2O + Hmbpp c in the cytosol. HMEDS, encoded by k141_1007_34.
- 2 H+ + Hmbpp c + NADH => H2O + Isopentenyl diphosphate + NAD+ in the cytosol. HMEDR, encoded by k141_2639_2.
- Farnesyl diphosphate + 7 Isopentenyl diphosphate => (E,E,E,E,E,E,E,Z,Z) Decaprenyl diphosphate + 7 Diphosphate in the cytosol. DCPDPS, no gene assigned.
- (E,E,E,E,E,E,E,Z,Z) Decaprenyl diphosphate + Isopentenyl diphosphate + H+ => Diphosphate + Undecaprenyl diphosphate in the cytosol. UDPDPS2, encoded by k141_3206_165.
- Farnesyl diphosphate + 7 Isopentenyl diphosphate => All trans Decaprenyl diphosphate + 7 Diphosphate in the cytosol. Decaprenyl synthase (EC 2.5.1.91), encoded by k141_3206_165 or k141_3575_49.
- All trans Decaprenyl diphosphate + Isopentenyl diphosphate + H+ => Diphosphate + Undecaprenyl diphosphate in the cytosol. Undecaprenyl-diphosphate synthase, encoded by k141_3206_165.
- Geranylgeranyl diphosphate + 7 Isopentenyl diphosphate + H+ => 7 Diphosphate + Undecaprenyl diphosphate in the cytosol. IPDPUDCT, encoded by k141_3206_165.
- 2-C-methyl-D-erythritol 2,4-cyclodiphosphate + H+ => 1-hydroxy-2-methyl-2-(E)-butenyl 4-diphosphate + H2O in the cytosol. 2C-methyl-D-erythritol 2,4 cyclodiphosphate dehydratase, encoded by k141_1007_34.